NT5005 (franciscozorrilla/melanie_screen_GEMs): Folate Metabolism
Organism: an organism or community that the file does not name
13 reactions and 9 genes.
The model file names no subsystems; reactions are grouped by the subsystem or pathway that their identifiers have in BiGG, VMH, KEGG or MetaCyc, so a group may be only a fragment of its pathway.

1. Folate reductase (FOLR2), EC 1.5.1.3
   NADPH + Folate => 7,8-Dihydrofolate + NADP+  (cytosol)
   Genes: NZ_CP022413_2_832

2. Formimidoyltransferase cyclodeaminase reversible (FTCD), EC 4.3.1.4
   2 H+ + 5forthf c => 5,10-Methenyltetrahydrofolate + Ammonium  (cytosol)

3. Methenyltetrahydrofolate cyclohydrolase (MTHFC), EC 3.5.4.9
   H2O + 5,10-Methenyltetrahydrofolate <=> 10-Formyltetrahydrofolate + H+  (cytosol)
   Genes: NZ_CP022413_2_1522 or NZ_CP022413_2_1523

4. Methylenetetrahydrofolate dehydrogenase (NADP) (MTHFD), EC 1.5.1.5
   5,10-Methylenetetrahydrofolate + NADP+ <=> 5,10-Methenyltetrahydrofolate + NADPH  (cytosol)
   Genes: NZ_CP022413_2_1522

5. Tetrahydrofolate aminomethyltransferase (THFAT), EC 2.1.2.10
   H2O + 5,10-Methenyltetrahydrofolate => 5-Formyltetrahydrofolate + H+  (cytosol)

6. 5 formethyltetrahydrofolate cyclo ligase (FTHFCL), EC 6.3.3.2
   5-Formyltetrahydrofolate + ATP => ADP + 5,10-Methenyltetrahydrofolate + Phosphate  (cytosol)
   Genes: NZ_CP022413_2_1395

7. 5-Formyltetrahydrofolate (GLUFT), EC 2.1.2.5
   5-Formyltetrahydrofolate + L-Glutamate + H+ => 5,6,7,8-Tetrahydrofolate + N-Formyl-L-glutamate  (cytosol)
   Genes: NZ_CP022413_2_2193

8. Formate-tetrahydrofolate ligase (FTHFLi), EC 6.3.4.3
   ATP + Formate + 5,6,7,8-Tetrahydrofolate => 10-Formyltetrahydrofolate + ADP + Phosphate  (cytosol)
   Genes: NZ_CP022413_2_405

9. Formimidoyltransferase cyclodeaminase (GLUFORT), EC 4.3.1.4
   L-Glutamate + 5forthf c <=> H+ + 5,6,7,8-Tetrahydrofolate + N-Formimidoyl-L-glutamate  (cytosol)
   Genes: NZ_CP022413_2_2193

10. Glycolaldehyde dehydrogenase (GCALDD), EC 1.2.1.21
   Glycolaldehyde + H2O + NAD+ => Glycolate + 2 H+ + NADH  (cytosol)
   Genes: NZ_CP022413_2_2144

11. 2-amino-4-hydroxy-6-hydroxymethyldihydropteridine diphosphokinase (HPPK)
   ATP + 2 Amino 4 hydroxy 6 hydroxymethyl 7 8 dihydropteridine => AMP + H+ + 2 Amino 4 hydroxy 6 hydroxymethyl 7 8 dihydropteridine diphosphate C7H8N5O8P2  (cytosol)
   Genes: NZ_CP022413_2_1311

12. Dihydropteroate synthase (FOLD3), EC 2.5.1.15
   4-Aminobenzoate + 2 Amino 4 hydroxy 6 hydroxymethyl 7 8 dihydropteridine diphosphate C7H8N5O8P2 => Dihydropteroate + Diphosphate  (cytosol)

13. 5 10 methylenetetrahydrofolatereductase  NADPH (MTHFR3), EC 1.5.1.20
   2 H+ + 5,10-Methylenetetrahydrofolate + NADPH => 5-Methyltetrahydrofolate + NADP+  (cytosol)
   Genes: NZ_CP022413_2_1534